One subsystem of modelPP_hLF (edkerk/pcSecYeastSpecies), a genome-scale metabolic model of Komagataella phaffii GS115: 3 reactions.
The model file names no subsystems; reactions are grouped by the subsystem or pathway that their identifiers have in BiGG, VMH, KEGG or MetaCyc, so a group may be only a fragment of its pathway.

- 4-Methyl-2-oxopentanoate [cytoplasm] <=> 4-Methyl-2-oxopentanoate [mitochondrion]. 4-Methyl-2-oxopentanoate transport into mitochondria, no gene assigned.
- 5,10-Methenyltetrahydrofolate [cytoplasm] => 5,10-Methenyltetrahydrofolate [mitochondrion]. 5,10-methenyltetrahydrofolate mitochondrial permease, no gene assigned. Closed in the default model.
- Acetyl-CoA [mitochondrion] => Acetyl-CoA [cytoplasm]. Acetyl-CoA mitochondrial permease, no gene assigned. Closed in the default model.

Subsystem: Transport, mitochondria